Pentose phosphate pathway in Candidatus Gastranaerophilales sp2 (metagenomic species pangenome msp_0838)
Subsystem of Gut microbiome atlas model msp_0838, a genome-scale metabolic model of Candidatus Gastranaerophilales sp2 (metagenomic species pangenome msp_0838). It holds 11 reactions.
The model file names no subsystems; reactions are grouped by the subsystem or pathway that their identifiers have in BiGG, VMH, KEGG or MetaCyc, so a group may be only a fragment of its pathway.

reaction | equation | compartment | EC | gene rule | PMID
rxn00772: ATP:D-ribose 5-phosphotransferase | ATP + D-Ribose → ADP + ribose-5-phosphate | cytosol | 2.7.1.15 | - | -
rxn00770: ATP:D-ribose-5-phosphate pyrophosphotransferase | ATP + ribose-5-phosphate → AMP + PRPP | cytosol | 2.7.6.1 | - | -
rxn00777: D-Ribose-5-phosphate ketol-isomerase | ribose-5-phosphate ⇌ D-Ribulose5-phosphate | cytosol | 5.3.1.6 | - | -
rxn01116: D-Ribulose-5-phosphate 3-epimerase | D-Ribulose5-phosphate ⇌ D-Xylulose5-phosphate | cytosol | 5.1.3.1 | - | -
rxn00778: D-Ribose 1,5-phosphomutase | Ribose 1-phosphate ⇌ ribose-5-phosphate | cytosol | 5.4.2.2, 5.4.2.7 | - | -
rxn01123: ATP:2-dehydro-3-deoxy-D-gluconate 6-phosphotransferase | ATP + 2-keto-3-deoxygluconate → ADP + 2-Keto-3-deoxy-6-phosphogluconate | cytosol | 2.7.1.45 | - | -
rxn03884: 2-dehydro-3-deoxy-D-gluconate-6-phosphate | 2-Keto-3-deoxy-6-phosphogluconate ⇌ Pyruvate + Glyceraldehyde3-phosphate | cytosol | 4.1.2.14 | - | -
rxn00784: 2-Deoxy-D-ribose-5-phosphate acetaldehyde-lyase | deoxyribose-5-phosphate ⇌ Acetaldehyde + Glyceraldehyde3-phosphate | cytosol | 4.1.2.4 | - | -
rxn01200: Sedoheptulose-7-phosphate:D-glyceraldehyde-3-phosphate | Glyceraldehyde3-phosphate + Sedoheptulose7-phosphate → ribose-5-phosphate + D-Xylulose5-phosphate | cytosol | 2.2.1.1 | - | -
rxn01986: 2-Deoxy-D-ribose 1-phosphate 1,5-phosphomutase | deoxyribose-1-phosphate ⇌ deoxyribose-5-phosphate | cytosol | 5.4.2.7 | - | -
rxn01987: Deoxyribokinase | ADP + deoxyribose-5-phosphate ⇌ ATP + Thyminose | cytosol | 2.7.1.15 | - | -